28110.68 (emmamglass/ProbioticsAndWomensHealth): Pentose phosphate pathway
Organism: Francisella philomiragia
12 reactions and 13 genes.
The model file names no subsystems; reactions are grouped by the subsystem or pathway that their identifiers have in BiGG, VMH, KEGG or MetaCyc, so a group may be only a fragment of its pathway.
Identifiers like frt:F7308_1970 are KEGG genes, often of other species, which seem to stand in for this genome's matching genes.

- D-Ribose + ATP <-> ribose-5-phosphate + ADP + H+ in the cytosol. Ribokinase (EC 2.7.1.15), encoded by frt:F7308_1970 or hmc:HYPMC_2629 or sera:Ser39006_000710.
- ATP + ribose-5-phosphate <-> AMP + H+ + PRPP in the cytosol. 5-phosphoribose pyrophosphorylase (EC 2.7.6.1), encoded by fph:Fphi_1579.
- ribose-5-phosphate <-> D-Ribulose5-phosphate in the cytosol. 5-phosphoribose isomerase (EC 5.3.1.6), encoded by fpj:LA02_1194.
- 6-Phospho-D-gluconate + NADP <-> NADPH + CO2 + D-Ribulose5-phosphate in the cytosol. Phosphogluconate Dehydrogenase (Decarboxylating) (EC 1.1.1.351, 1.1.1.44), encoded by snu:SPNA45_01674.
- D-Ribulose5-phosphate <-> D-Xylulose5-phosphate in the cytosol. Erythrose-4-Phosphate Epimerase (EC 5.1.3.1), encoded by fph:Fphi_1467.
- D-Xylulose5-phosphate + alpha-D-Ribose 5-phosphate <-> Glyceraldehyde3-phosphate + Sedoheptulose7-phosphate in the cytosol. Transketolase (EC 2.2.1.1), encoded by fpj:LA02_1026.
- D-Xylulose5-phosphate + D-Erythrose4-phosphate <-> 6-O-phosphonato-beta-D-fructofuranose + Glyceraldehyde3-phosphate in the cytosol. D-Fructose 6-phosphate:D-glyceraldehyde-3-phosphate glycolaldehyde transferase (EC 2.2.1.1), encoded by fpj:LA02_1026.
- deoxyribose-5-phosphate <-> Acetaldehyde + Glyceraldehyde3-phosphate in the cytosol. 2-Deoxy-D-Ribose-5-Phosphate Acetaldehyde-Lyase (D-Glyceraldehyde-3-Phosphate-Forming) (EC 4.1.2.4), encoded by fpj:LA02_662.
- Glyceraldehyde3-phosphate + Sedoheptulose7-phosphate <-> D-fructose-6-phosphate + D-Erythrose4-phosphate in the cytosol. Transaldolase (EC 2.2.1.2), encoded by fph:Fphi_1678.
- Ribose 1-phosphate <-> alpha-D-Ribose 5-phosphate in the cytosol. Phosphoglucomutase (EC 5.4.2.2, 5.4.2.7), encoded by scou:SCORR_v1c07590 or fpj:LA02_1939 or fph:Fphi_1015.
- deoxyribose-1-phosphate <-> deoxyribose-5-phosphate in the cytosol. 2-Deoxy-D-ribose 1-phosphate 1,5-phosphomutase (EC 5.4.2.7), encoded by fph:Fphi_1015.
- deoxyribose-5-phosphate + ADP + H+ <-> Thyminose + ATP in the cytosol. Deoxyribokinase (EC 2.7.1.15), encoded by frt:F7308_1970 or hmc:HYPMC_2629 or sera:Ser39006_000710.

Genes: frt:F7308_1970, hmc:HYPMC_2629, sera:Ser39006_000710, fpj:LA02_1026, scou:SCORR_v1c07590, fpj:LA02_1939, fph:Fphi_1015, fph:Fphi_1579, fpj:LA02_662, snu:SPNA45_01674, fph:Fphi_1467, fpj:LA02_1194, fph:Fphi_1678